Pathway: Biosynthesis of cofactors - Ostreococcus lucimarinus (part 1 of 2)
KEGG pathway olu01240
Organism: Ostreococcus lucimarinus (Eukaryotes > Plants > Green algae > Mamiellophyceae)
Projected from a reference pathway through KEGG orthologs, so not all of it need apply to this organism.
Class: Pathway map

Heme biosynthesis, plants and bacteria, glutamate => heme (module M00121, complete in this genome)
1. L-Glutamate => L-Glutamyl-tRNA(Glu). tRNA(Glu) + L-Glutamate + ATP <=> L-Glutamyl-tRNA(Glu) + Diphosphate + AMP (R05578, EC 6.1.1.17). Catalysed by glutamyl-tRNA synthetase: OSTLU_39738, OSTLU_49888.
2. L-Glutamyl-tRNA(Glu) => (S)-4-Amino-5-oxopentanoate. L-Glutamyl-tRNA(Glu) + NADPH + H+ <=> (S)-4-Amino-5-oxopentanoate + tRNA(Glu) + NADP+ (R04109, EC 1.2.1.70). Catalysed by glutamyl-tRNA reductase: OSTLU_26395.
3. (S)-4-Amino-5-oxopentanoate => 5-Aminolevulinate. 5-Aminolevulinate <=> (S)-4-Amino-5-oxopentanoate (R02272, EC 5.4.3.8). Catalysed by glutamate-1-semialdehyde 2,1-aminomutase: OSTLU_28523.
4. 5-Aminolevulinate => Porphobilinogen. 2 5-Aminolevulinate <=> Porphobilinogen + 2 H2O (R00036, EC 4.2.1.24). Catalysed by porphobilinogen synthase: OSTLU_28845.
5. Porphobilinogen => Hydroxymethylbilane. 4 Porphobilinogen + H2O <=> Hydroxymethylbilane + 4 Ammonia (R00084, EC 2.5.1.61). Catalysed by hydroxymethylbilane synthase: OSTLU_31592.
6. Hydroxymethylbilane => Uroporphyrinogen III. Hydroxymethylbilane <=> Uroporphyrinogen III + H2O (R03165, EC 4.2.1.75). Catalysed by uroporphyrinogen-III synthase: OSTLU_5668.
7. Uroporphyrinogen III => Coproporphyrinogen III. Uroporphyrinogen III <=> Coproporphyrinogen III + 4 CO2 (R03197, EC 4.1.1.37). Catalysed by uroporphyrinogen decarboxylase: OSTLU_17656, OSTLU_18446, OSTLU_31578.
8. Coproporphyrinogen III => Protoporphyrinogen IX. Coproporphyrinogen III + Oxygen <=> Protoporphyrinogen IX + 2 CO2 + 2 H2O (R03220, EC 1.3.3.3). Catalysed by coproporphyrinogen III oxidase: OSTLU_30642, OSTLU_4238.
9. Protoporphyrinogen IX => Protoporphyrin. Protoporphyrinogen IX + 3 Oxygen <=> Protoporphyrin + 3 Hydrogen peroxide (R03222, EC 1.3.3.4). Catalysed by protoporphyrinogen/coproporphyrinogen III oxidase: OSTLU_32279.
10. Protoporphyrin => Heme. Protoporphyrin + Fe2+ <=> Heme + 2 H+ (R00310, EC 4.98.1.1). Catalysed by protoporphyrin/coproporphyrin ferrochelatase: OSTLU_2831.

Tetrahydrofolate biosynthesis, GTP => THF (module M00126, complete in this genome)
1. GTP => Formamidopyrimidine nucleoside triphosphate. GTP + H2O <=> Formamidopyrimidine nucleoside triphosphate (R00428, EC 3.5.4.16). Catalysed by GTP cyclohydrolase IA: OSTLU_10425.
2. Formamidopyrimidine nucleoside triphosphate => 2,5-Diaminopyrimidine nucleoside triphosphate. Formamidopyrimidine nucleoside triphosphate + H2O <=> 2,5-Diaminopyrimidine nucleoside triphosphate + Formate (R05046, EC 3.5.4.16). Catalysed by GTP cyclohydrolase IA: OSTLU_10425.
3. 2,5-Diaminopyrimidine nucleoside triphosphate <=> 2,5-Diamino-6-(5'-triphosphoryl-3',4'-trihydroxy-2'-oxopentyl)-amino-4-oxopyrimidine (R05048, EC 3.5.4.16). Catalysed by GTP cyclohydrolase IA: OSTLU_10425.
4. 2,5-Diamino-6-(5'-triphosphoryl-3',4'-trihydroxy-2'-oxopentyl)-amino-4-oxopyrimidine => 7,8-Dihydroneopterin 3'-triphosphate. 7,8-Dihydroneopterin 3'-triphosphate + H2O <=> 2,5-Diamino-6-(5'-triphosphoryl-3',4'-trihydroxy-2'-oxopentyl)-amino-4-oxopyrimidine (R04639, EC 3.5.4.16). Catalysed by GTP cyclohydrolase IA: OSTLU_10425.
5. 7,8-Dihydroneopterin 3'-triphosphate => Dihydroneopterin phosphate. Reaction R04638. No gene is listed for this step.
6. Dihydroneopterin phosphate => 7,8-Dihydroneopterin. Reaction R04621. No gene is listed for this step.
- Alternative to steps 5-6: 7,8-Dihydroneopterin 3'-triphosphate => 7,8-Dihydroneopterin. 7,8-Dihydroneopterin 3'-triphosphate + 3 H2O <=> 7,8-Dihydroneopterin + 3 Orthophosphate (R04620, EC 3.1.3.1). Catalysed by alkaline phosphatase D: OSTLU_26163.
7. 7,8-Dihydroneopterin => 6-(Hydroxymethyl)-7,8-dihydropterin. 7,8-Dihydroneopterin <=> Glycolaldehyde + 6-(Hydroxymethyl)-7,8-dihydropterin (R03504, EC 4.1.2.25). Catalysed by 7,8-dihydroneopterin aldolase/epimerase/oxygenase: OSTLU_33546.
8. 6-(Hydroxymethyl)-7,8-dihydropterin => 6-Hydroxymethyl-7,8-dihydropterin diphosphate. ATP + 6-(Hydroxymethyl)-7,8-dihydropterin <=> AMP + 6-Hydroxymethyl-7,8-dihydropterin diphosphate (R03503, EC 2.7.6.3). Catalysed by 2-amino-4-hydroxy-6-hydroxymethyldihydropteridine diphosphokinase / dihydropteroate synthase: OSTLU_2171.
9. From the product of step 7: 6-(Hydroxymethyl)-7,8-dihydropterin => Dihydropteroate. 6-(Hydroxymethyl)-7,8-dihydropterin + 4-Aminobenzoate <=> Dihydropteroate + H2O (R03066, EC 2.5.1.15). Catalysed by 2-amino-4-hydroxy-6-hydroxymethyldihydropteridine diphosphokinase / dihydropteroate synthase: OSTLU_2171.
10. From the product of step 8: 6-Hydroxymethyl-7,8-dihydropterin diphosphate => Dihydropteroate. 6-Hydroxymethyl-7,8-dihydropterin diphosphate + 4-Aminobenzoate <=> Diphosphate + Dihydropteroate (R03067, EC 2.5.1.15). Catalysed by 2-amino-4-hydroxy-6-hydroxymethyldihydropteridine diphosphokinase / dihydropteroate synthase: OSTLU_2171.
11. Dihydropteroate => Dihydrofolate. ATP + Dihydropteroate + L-Glutamate <=> ADP + Orthophosphate + Dihydrofolate (R02237, EC 6.3.2.12, 6.3.2.17). Catalysed by folylpolyglutamate synthase: OSTLU_16744; dihydrofolate synthase: OSTLU_13191, OSTLU_29778.
12. Dihydrofolate <=> Tetrahydrofolate. Tetrahydrofolate + NAD+ <=> Dihydrofolate + NADH + H+ (R00936, EC 1.5.1.3). Catalysed by dihydrofolate reductase / thymidylate synthase: OSTLU_49676. Alternatively: Tetrahydrofolate + NADP+ <=> Dihydrofolate + NADPH + H+ (R00939, EC 1.5.1.3). Catalysed by dihydrofolate reductase / thymidylate synthase: OSTLU_49676.

Tocopherol/tocotorienol biosynthesis, homogentisate + phytyl/geranylgeranyl-PP => tocopherol/tocotorienol (module M00112, complete in this genome)
1. Phytyl diphosphate + Homogentisate => 2-Methyl-6-phytylquinol. Phytyl diphosphate + Homogentisate <=> 2-Methyl-6-phytylquinol + Diphosphate + CO2 (R07500, EC 2.5.1.115). Catalysed by homogentisate phytyltransferase / homogentisate geranylgeranyltransferase: hpt1 (OSTLU_119481).
2. 2-Methyl-6-phytylquinol => 2,3-Dimethyl-5-phytylquinol. 2-Methyl-6-phytylquinol + S-Adenosyl-L-methionine <=> 2,3-Dimethyl-5-phytylquinol + S-Adenosyl-L-homocysteine (R07501, EC 2.1.1.295). Catalysed by MPBQ/MSBQ methyltransferase: OSTLU_10269, OSTLU_3898.
3. 2,3-Dimethyl-5-phytylquinol <=> gamma-Tocopherol (R07502, EC 5.5.1.24). Catalysed by tocopherol cyclase: OSTLU_39591.
4. gamma-Tocopherol => alpha-Tocopherol. S-Adenosyl-L-methionine + gamma-Tocopherol <=> S-Adenosyl-L-homocysteine + alpha-Tocopherol (R07236, EC 2.1.1.95). Catalysed by tocopherol O-methyltransferase: OSTLU_40586.
5. From the product of step 1: 2-Methyl-6-phytylquinol <=> delta-Tocopherol (R07503, EC 5.5.1.24). Catalysed by tocopherol cyclase: OSTLU_39591.
6. delta-Tocopherol => beta-Tocopherol. delta-Tocopherol + S-Adenosyl-L-methionine <=> beta-Tocopherol + S-Adenosyl-L-homocysteine (R07504, EC 2.1.1.95). Catalysed by tocopherol O-methyltransferase: OSTLU_40586.
7. From the substrate of step 1: Geranylgeranyl diphosphate + Homogentisate => 6-Geranylgeranyl-2-methylbenzene-1,4-diol. Geranylgeranyl diphosphate + Homogentisate <=> Diphosphate + 6-Geranylgeranyl-2-methylbenzene-1,4-diol + CO2 (R10708, EC 2.5.1.116). Catalysed by homogentisate phytyltransferase / homogentisate geranylgeranyltransferase: hpt1.
8. 6-Geranylgeranyl-2-methylbenzene-1,4-diol => 6-Geranylgeranyl-2,3-dimethylbenzene-1,4-diol. S-Adenosyl-L-methionine + 6-Geranylgeranyl-2-methylbenzene-1,4-diol <=> S-Adenosyl-L-homocysteine + 6-Geranylgeranyl-2,3-dimethylbenzene-1,4-diol (R10710, EC 2.1.1.295). Catalysed by MPBQ/MSBQ methyltransferase: OSTLU_10269, OSTLU_3898.
9. 6-Geranylgeranyl-2,3-dimethylbenzene-1,4-diol => gamma-Tocotrienol. gamma-Tocotrienol <=> 6-Geranylgeranyl-2,3-dimethylbenzene-1,4-diol (R10624, EC 5.5.1.24). Catalysed by tocopherol cyclase: OSTLU_39591.
10. gamma-Tocotrienol => alpha-Tocotrienol. S-Adenosyl-L-methionine + gamma-Tocotrienol <=> S-Adenosyl-L-homocysteine + alpha-Tocotrienol (R10491, EC 2.1.1.95). Catalysed by tocopherol O-methyltransferase: OSTLU_40586.
11. From the product of step 7: 6-Geranylgeranyl-2-methylbenzene-1,4-diol => delta-Tocotrienol. delta-Tocotrienol <=> 6-Geranylgeranyl-2-methylbenzene-1,4-diol (R10623, EC 5.5.1.24). Catalysed by tocopherol cyclase: OSTLU_39591.
12. delta-Tocotrienol => beta-Tocotrienol. S-Adenosyl-L-methionine + delta-Tocotrienol <=> S-Adenosyl-L-homocysteine + beta-Tocotrienol (R10492, EC 2.1.1.95). Catalysed by tocopherol O-methyltransferase: OSTLU_40586.

Pyrimidine ribonucleotide biosynthesis, UMP => UDP/UTP,CDP/CTP (module M00052, complete in this genome)
1. UMP <=> UDP. ATP + UMP <=> ADP + UDP (R00158, EC 2.7.4.14, 2.7.4.22). Catalysed by uridylate kinase: OSTLU_13319; UMP-CMP kinase: OSTLU_40028.
2. UDP <=> UTP. ATP + UDP <=> ADP + UTP (R00156, EC 2.7.4.6). Catalysed by nucleoside-diphosphate kinase: OSTLU_26583, OSTLU_26635, OSTLU_27292.
3. UTP => CTP. ATP + UTP + Ammonia <=> ADP + Orthophosphate + CTP (R00571, EC 6.3.4.2). Catalysed by CTP synthase: PYR6 (OSTLU_28993). Alternatively: ATP + UTP + L-Glutamine + H2O <=> ADP + Orthophosphate + CTP + L-Glutamate (R00573, EC 6.3.4.2). Catalysed by CTP synthase: PYR6.
4. CTP <=> CDP. ATP + CDP <=> ADP + CTP (R00570, EC 2.7.4.6). Catalysed by nucleoside-diphosphate kinase: OSTLU_26583, OSTLU_26635, OSTLU_27292.

Biotin biosynthesis, pimeloyl-ACP/CoA => biotin (module M00123, complete in this genome)
1. Pimeloyl-[acyl-carrier protein] => 8-Amino-7-oxononanoate. Pimeloyl-[acyl-carrier protein] + L-Alanine <=> 8-Amino-7-oxononanoate + Acyl-carrier protein + CO2 (R10124, EC 2.3.1.47). Catalysed by 8-amino-7-oxononanoate synthase: OSTLU_3070.
2. New starting compound: Pimeloyl-CoA => 8-Amino-7-oxononanoate. Pimeloyl-CoA + L-Alanine <=> 8-Amino-7-oxononanoate + CoA + CO2 (R03210, EC 2.3.1.47). Catalysed by 8-amino-7-oxononanoate synthase: OSTLU_3070.
3. 8-Amino-7-oxononanoate => 7,8-Diaminononanoate. S-Adenosyl-L-methionine + 8-Amino-7-oxononanoate <=> S-Adenosyl-4-methylthio-2-oxobutanoate + 7,8-Diaminononanoate (R03231, EC 2.6.1.62). Catalysed by bifunctional dethiobiotin synthetase / spermidine---8-amino-7-oxononanoate transaminase: OSTLU_591, OSTLU_597.
4. 7,8-Diaminononanoate => Dethiobiotin. ATP + 7,8-Diaminononanoate + CO2 <=> ADP + Orthophosphate + Dethiobiotin (R03182, EC 6.3.3.3). Catalysed by bifunctional dethiobiotin synthetase / spermidine---8-amino-7-oxononanoate transaminase: OSTLU_591, OSTLU_597.
5. Dethiobiotin => Biotin. Dethiobiotin + Sulfur donor + 2 S-Adenosyl-L-methionine + 2 e- + 2 H+ <=> Biotin + 2 L-Methionine + 2 5'-Deoxyadenosine (R01078, EC 2.8.1.6). Catalysed by biotin synthase: OSTLU_46799.

Lipoic acid biosynthesis, plants and bacteria, octanoyl-ACP => dihydrolipoyl-E2/H (module M00881, complete in this genome)
1. Octanoyl-[acp] => [Lipoyl-carrier protein E2]-N6-octanoyl-L-lysine. Octanoyl-[acp] + Lipoyl-carrier protein E2 <=> [Lipoyl-carrier protein E2]-N6-octanoyl-L-lysine + Acyl-carrier protein (R12427, EC 2.3.1.181). Catalysed by lipoyl(octanoyl) transferase: OSTLU_7617.
2. [Lipoyl-carrier protein E2]-N6-octanoyl-L-lysine => Enzyme N6-(dihydrolipoyl)lysine. [Lipoyl-carrier protein E2]-N6-octanoyl-L-lysine + [Fe-S] cluster scaffold protein carrying a [4Fe-4S]2+ cluster + 2 S-Adenosyl-L-methionine + 2 Reduced [2Fe-2S] ferredoxin + 8 H+ <=> Enzyme N6-(dihydrolipoyl)lysine + [Fe-S] cluster scaffold protein + 2 Hydrogen sulfide + 4 Fe2+ + 2 L-Methionine + 2 5'-Deoxyadenosine + 2 Oxidized [2Fe-2S] ferredoxin (R12423, EC 2.8.1.8). Catalysed by lipoyl synthase: OSTLU_31232, OSTLU_32294.
3. From the substrate of step 1: Octanoyl-[acp] => [Glycine cleavage system H]-N6-octanoyl-L-lysine. Octanoyl-[acp] + Glycine cleavage system H <=> [Glycine cleavage system H]-N6-octanoyl-L-lysine + Acyl-carrier protein (R12428, EC 2.3.1.181). Catalysed by lipoyl(octanoyl) transferase: OSTLU_7617; lipoyl(octanoyl) transferase 2: OSTLU_38676.
4. [Glycine cleavage system H]-N6-octanoyl-L-lysine => Dihydrolipoylprotein. [Glycine cleavage system H]-N6-octanoyl-L-lysine + [Fe-S] cluster scaffold protein carrying a [4Fe-4S]2+ cluster + 2 S-Adenosyl-L-methionine + 2 Reduced [2Fe-2S] ferredoxin + 8 H+ <=> Dihydrolipoylprotein + [Fe-S] cluster scaffold protein + 2 Hydrogen sulfide + 4 Fe2+ + 2 L-Methionine + 2 5'-Deoxyadenosine + 2 Oxidized [2Fe-2S] ferredoxin (R12424, EC 2.8.1.8). Catalysed by lipoyl synthase: OSTLU_31232, OSTLU_32294.

Glutathione biosynthesis, glutamate => glutathione (module M00118, complete in this genome)
1. L-Glutamate => gamma-L-Glutamyl-L-cysteine. ATP + L-Glutamate + L-Cysteine <=> ADP + Orthophosphate + gamma-L-Glutamyl-L-cysteine (R00894, EC 6.3.2.2). Catalysed by glutamate---cysteine ligase: GSC2 (OSTLU_41198).
2. gamma-L-Glutamyl-L-cysteine => Glutathione. ATP + gamma-L-Glutamyl-L-cysteine + Glycine <=> ADP + Orthophosphate + Glutathione (R00497, EC 6.3.2.3). Catalysed by glutathione synthase: GSH1 (OSTLU_32080).

Pimeloyl-ACP biosynthesis, BioC-BioH pathway, malonyl-ACP => pimeloyl-ACP (module M00572, partly present)
1. Malonyl-[acyl-carrier protein] => Malonyl-[acp] methyl ester. Reaction R09543. No gene is listed for this step.
2. Malonyl-[acp] methyl ester => 3-Ketoglutaryl-[acp] methyl ester. Malonyl-[acp] methyl ester + Malonyl-[acyl-carrier protein] <=> 3-Ketoglutaryl-[acp] methyl ester + CO2 + Acyl-carrier protein (R10115, EC 2.3.1.179). Catalysed by 3-oxoacyl-[acyl-carrier-protein] synthase II: OSTLU_13257, OSTLU_18112, OSTLU_29849, OSTLU_35878.
3. 3-Ketoglutaryl-[acp] methyl ester => 3-Hydroxyglutaryl-[acp] methyl ester. 3-Ketoglutaryl-[acp] methyl ester + NADPH + H+ <=> 3-Hydroxyglutaryl-[acp] methyl ester + NADP+ (R10116, EC 1.1.1.100). Catalysed by 3-oxoacyl-[acyl-carrier protein] reductase: OSTLU_12103.
4. 3-Hydroxyglutaryl-[acp] methyl ester => Enoylglutaryl-[acp] methyl ester. 3-Hydroxyglutaryl-[acp] methyl ester <=> Enoylglutaryl-[acp] methyl ester + H2O (R10117, EC 4.2.1.59). Catalysed by 3-hydroxyacyl-[acyl-carrier-protein] dehydratase: OSTLU_12372.
5. Enoylglutaryl-[acp] methyl ester => Glutaryl-[acp] methyl ester. Enoylglutaryl-[acp] methyl ester + NADPH + H+ <=> Glutaryl-[acp] methyl ester + NADP+ (R10118, EC 1.3.1.10). Catalysed by enoyl-[acyl-carrier protein] reductase I: OSTLU_32790.
6. Glutaryl-[acp] methyl ester => 3-Ketopimeloyl-[acp] methyl ester. Glutaryl-[acp] methyl ester + Malonyl-[acyl-carrier protein] <=> 3-Ketopimeloyl-[acp] methyl ester + CO2 + Acyl-carrier protein (R10119, EC 2.3.1.179). Catalysed by 3-oxoacyl-[acyl-carrier-protein] synthase II: OSTLU_13257, OSTLU_18112, OSTLU_29849, OSTLU_35878.
7. 3-Ketopimeloyl-[acp] methyl ester => 3-Hydroxypimeloyl-[acp] methyl ester. 3-Ketopimeloyl-[acp] methyl ester + NADPH + H+ <=> 3-Hydroxypimeloyl-[acp] methyl ester + NADP+ (R10120, EC 1.1.1.100). Catalysed by 3-oxoacyl-[acyl-carrier protein] reductase: OSTLU_12103.
8. 3-Hydroxypimeloyl-[acp] methyl ester => Enoylpimeloyl-[acp] methyl ester. 3-Hydroxypimeloyl-[acp] methyl ester <=> Enoylpimeloyl-[acp] methyl ester + H2O (R10121, EC 4.2.1.59). Catalysed by 3-hydroxyacyl-[acyl-carrier-protein] dehydratase: OSTLU_12372.
9. Enoylpimeloyl-[acp] methyl ester => Pimeloyl-[acyl-carrier protein] methyl ester. Enoylpimeloyl-[acp] methyl ester + NADPH + H+ <=> Pimeloyl-[acyl-carrier protein] methyl ester + NADP+ (R10122, EC 1.3.1.10). Catalysed by enoyl-[acyl-carrier protein] reductase I: OSTLU_32790.
10. Pimeloyl-[acyl-carrier protein] methyl ester => Pimeloyl-[acyl-carrier protein]. Reaction R09725. No gene is listed for this step.

Heme biosynthesis, bacteria, glutamyl-tRNA => coproporphyrin III => heme (module M00926, partly present)
1. L-Glutamyl-tRNA(Glu) => (S)-4-Amino-5-oxopentanoate. Reaction R04109 (OSTLU_26395), as in step 2 of module M00121.
2. (S)-4-Amino-5-oxopentanoate => 5-Aminolevulinate. Reaction R02272 (OSTLU_28523), as in step 3 of module M00121.
3. 5-Aminolevulinate => Porphobilinogen. Reaction R00036 (OSTLU_28845), as in step 4 of module M00121.
4. Porphobilinogen => Hydroxymethylbilane. Reaction R00084 (OSTLU_31592), as in step 5 of module M00121.
5. Hydroxymethylbilane => Uroporphyrinogen III. Reaction R03165 (OSTLU_5668), as in step 6 of module M00121.
6. Uroporphyrinogen III => Coproporphyrinogen III. Reaction R03197 (OSTLU_17656, OSTLU_18446, OSTLU_31578), as in step 7 of module M00121.
7. Coproporphyrinogen III => Coproporphyrin III. Coproporphyrinogen III + 3 Oxygen <=> Coproporphyrin III + 3 Hydrogen peroxide (R04178, EC 1.3.3.15). Catalysed by protoporphyrinogen/coproporphyrinogen III oxidase: OSTLU_32279.
8. Coproporphyrin III => Fe-coproporphyrin III. Fe-coproporphyrin III + 2 H+ <=> Coproporphyrin III + Fe2+ (R11329, EC 4.99.1.9). Catalysed by protoporphyrin/coproporphyrin ferrochelatase: OSTLU_2831.
9. Fe-coproporphyrin III => Heme. Reaction R11522. No gene is listed for this step.

Siroheme biosynthesis, glutamyl-tRNA => siroheme (module M00846, partly present)
1. L-Glutamyl-tRNA(Glu) => (S)-4-Amino-5-oxopentanoate. Reaction R04109 (OSTLU_26395), as in step 2 of module M00121.
2. (S)-4-Amino-5-oxopentanoate => 5-Aminolevulinate. Reaction R02272 (OSTLU_28523), as in step 3 of module M00121.
3. 5-Aminolevulinate => Porphobilinogen. Reaction R00036 (OSTLU_28845), as in step 4 of module M00121.
4. Porphobilinogen => Hydroxymethylbilane. Reaction R00084 (OSTLU_31592), as in step 5 of module M00121.
5. Hydroxymethylbilane => Uroporphyrinogen III. Reaction R03165 (OSTLU_5668), as in step 6 of module M00121.
6. Uroporphyrinogen III => Precorrin 2. 2 S-Adenosyl-L-methionine + Uroporphyrinogen III <=> 2 S-Adenosyl-L-homocysteine + Precorrin 2 (R03194, EC 2.1.1.107). Catalysed by uroporphyrin-III C-methyltransferase: OSTLU_4668.
7. Precorrin 2 => Sirohydrochlorin. Reaction R03947. No gene is listed for this step.
8. Sirohydrochlorin => Siroheme. Siroheme + 2 H+ <=> Fe2+ + Sirohydrochlorin (R02864, EC 4.99.1.4). Catalysed by sirohydrochlorin ferrochelatase: OSTLU_7707.

Riboflavin biosynthesis, plants and bacteria, GTP => riboflavin/FMN/FAD (module M00125, partly present)
1. GTP => 2,5-Diamino-6-(5-phospho-D-ribosylamino)pyrimidin-4(3H)-one. GTP + 4 H2O <=> Formate + 2,5-Diamino-6-(5-phospho-D-ribosylamino)pyrimidin-4(3H)-one + 2 Orthophosphate (R00425, EC 3.5.4.25). Catalysed by 3,4-dihydroxy 2-butanone 4-phosphate synthase / GTP cyclohydrolase II: OSTLU_87976.
2. 2,5-Diamino-6-(5-phospho-D-ribosylamino)pyrimidin-4(3H)-one => 5-Amino-6-(5'-phosphoribosylamino)uracil. Reaction R03459. No gene is listed for this step.
3. 5-Amino-6-(5'-phosphoribosylamino)uracil => 5-Amino-6-(5'-phospho-D-ribitylamino)uracil. Reaction R03458. No gene is listed for this step.
4. 5-Amino-6-(5'-phospho-D-ribitylamino)uracil => 5-Amino-6-(1-D-ribitylamino)uracil. 5-Amino-6-(5'-phospho-D-ribitylamino)uracil + H2O <=> 5-Amino-6-(1-D-ribitylamino)uracil + Orthophosphate (R07280, EC 3.1.3.104). Catalysed by 5-amino-6-(5-phospho-D-ribitylamino)uracil phosphatase: isr (OSTLU_119473).
5. New starting compound: D-Ribulose 5-phosphate => L-3,4-Dihydroxybutan-2-one 4-phosphate. D-Ribulose 5-phosphate <=> L-3,4-Dihydroxybutan-2-one 4-phosphate + Formate (R07281, EC 4.1.99.12). Catalysed by 3,4-dihydroxy 2-butanone 4-phosphate synthase / GTP cyclohydrolase II: OSTLU_87976.
6. 5-Amino-6-(1-D-ribitylamino)uracil + L-3,4-Dihydroxybutan-2-one 4-phosphate => 6,7-Dimethyl-8-(D-ribityl)lumazine. Reaction R04457. No gene is listed for this step.
7. 6,7-Dimethyl-8-(D-ribityl)lumazine => Riboflavin. 2 6,7-Dimethyl-8-(D-ribityl)lumazine <=> Riboflavin + 5-Amino-6-(1-D-ribitylamino)uracil (R00066, EC 2.5.1.9). Catalysed by riboflavin synthase: OSTLU_8148.
8. Riboflavin => FMN. ATP + Riboflavin <=> ADP + FMN (R00549, EC 2.7.1.26). Catalysed by riboflavin kinase: OSTLU_9092; riboflavin kinase / FMN hydrolase: OSTLU_29210.
9. FMN => FAD. ATP + FMN <=> Diphosphate + FAD (R00161, EC 2.7.7.2). Catalysed by FAD synthetase: OSTLU_5377.
